NAD salvage pathway V (PNC V cycle) in an organism or community that the file does not name
Subsystem of L_lactis_310 (DriesClose/Validation-PaRMMoSaHN), a genome-scale metabolic model of an organism or community that the file does not name. It holds 6 reactions and 4 genes.

reaction | equation | compartment | EC | gene rule | PMID
ATP:nicotinamide-nucleotide adenylyltransferase | ATP + Nicotinamide ribonucleotide ⇌ PPi + NAD | cytosol | 2.7.7.18 | MAHDIM_06300 | -
Nicotinamide amidohydrolase | H2O + Nicotinamide → NH3 + Niacin | cytosol | 3.5.1.19 | MAHDIM_01415 | -
Nicotinate D-ribonucleotide:diphosphate phosphoribosyltransferase | PRPP + Niacin → PPi + Nicotinate ribonucleotide | cytosol | 6.3.4.21, 2.4.2.11 | MAHDIM_06310 | -
ATP:nicotinamide-nucleotide adenylyltransferase | ATP + Nicotinate ribonucleotide ⇌ PPi + Deamido-NAD | cytosol | 2.7.7.18 | MAHDIM_06300 | -
deamido-NAD+:ammonia ligase (AMP-forming) | ATP + NH3 + Deamido-NAD → PPi + 2 H+ + NAD + AMP | cytosol | 6.3.1.5 | MAHDIM_06320 | -
nicotinic acid mononucleotide pyrophosphorylase | H2O + ATP + PRPP + Niacin → PPi + Phosphate + H+ + ADP + Nicotinate ribonucleotide | cytosol | 6.3.4.21, 2.4.2.11 | MAHDIM_06310 | -